# Cardiolipin Biosynthesis CL(a-13:0/i-14:0/19:0/19:0) (SMP0388286)

Organism: Homo sapiens
Category: Metabolite Pathway / Metabolic

## Summary
Cardiolipin (CL) is an important component of the inner mitochondrial membrane where it constitutes about 20% of the total lipid composition. It is essential for the optimal function of numerous enzymes that are involved in mitochondrial energy metabolism (Wikipedia). Cardiolipin biosynthesis occurs mainly in the mitochondria, but there also exists an alternative synthesis route for CDP-diacylglycerol that takes place in the endoplasmic reticulum. This second route may supplement this pathway. All membrane-localized enzymes are coloured dark green in the image. First, dihydroxyacetone phosphate (or glycerone phosphate) from glycolysis is used by the cytosolic enzyme glycerol-3-phosphate dehydrogenase [NAD(+)] to synthesize sn-glycerol 3-phosphate. Second, the mitochondrial outer membrane enzyme glycerol-3-phosphate acyltransferase esterifies an acyl-group to the sn-1 position of sn-glycerol 3-phosphate to form 1-acyl-sn-glycerol 3-phosphate (lysophosphatidic acid or LPA). Third, the enzyme 1-acyl-sn-glycerol-3-phosphate acyltransferase converts LPA into phosphatidic acid (PA or 1,2-diacyl-sn-glycerol 3-phosphate) by esterifying an acyl-group to the sn-2 position of the glycerol backbone. PA is then transferred to the inner mitochondrial membrane to continue cardiolipin synthesis. Fourth, magnesium-dependent phosphatidate cytidylyltransferase catalyzes the conversion of PA into CDP-diacylglycerol. Fifth, CDP-diacylglycerol--glycerol-3-phosphate 3-phosphatidyltransferase synthesizes phosphatidylglycerophosphate (PGP). Sixth, phosphatidylglycerophosphatase and protein-tyrosine phosphatase dephosphorylates PGP to form phosphatidylglycerol (PG). Last, cardiolipin synthase catalyzes the synthesis of cardiolipin by transferring a phosphatidyl group from a second CDP-diacylglycerol to PG. It requires a divalent metal cation cofactor.

## Reactions among these elements
1. Dihydroxyacetone phosphate + NADH => Glycerol 3-phosphate + NAD; catalysed by Glycerol-3-phosphate dehydrogenase [NAD(+)], cytoplasmic (GPD1)
2. Anteisotridecanoyl-CoA + Glycerol 3-phosphate => Coenzyme A + LysoPA(a-13:0/0:0); catalysed by Glycerol-3-phosphate acyltransferase (GPAM)
3. LysoPA(a-13:0/0:0) + Isotetradecanoyl-CoA => PA(a-13:0/i-14:0) + Coenzyme A; catalysed by 1-Acyl-sn-glycerol-3-phosphate acyltransferase epsilon (AGPAT5)
4. Cytidine triphosphate + PA(a-13:0/i-14:0) => Pyrophosphate + CDP-DG(a-13:0/i-14:0); catalysed by Phosphatidate cytidylyltransferase 2 (CDS2)
5. CDP-DG(a-13:0/i-14:0) + Glycerol 3-phosphate => PGP(a-13:0/i-14:0) + Cytidine monophosphate; catalysed by CDP-diacylglycerol--glycerol-3-phosphate 3-phosphatidyltransferase, mitochondrial (PGS1)

## Proteins
Glycerol-3-phosphate dehydrogenase [NAD(+)], cytoplasmic (GPD1, P21695); 1-Acyl-sn-glycerol-3-phosphate acyltransferase epsilon (AGPAT5, Q9NUQ2); Phosphatidate cytidylyltransferase 2 (CDS2, O95674); CDP-diacylglycerol--glycerol-3-phosphate 3-phosphatidyltransferase, mitochondrial (PGS1, Q32NB8); Phosphatidylglycerophosphatase and protein-tyrosine phosphatase 1 (PTPMT1, Q8WUK0); Cardiolipin synthase (CRLS1, Q9UJA2); Glycerol-3-phosphate acyltransferase

## Genes in the diagram
GPAM

## Metabolites
Anteisotridecanoyl-CoA; CDP-DG(19:0/19:0); CDP-DG(a-13:0/i-14:0); Coenzyme A; Cytidine monophosphate; Cytidine triphosphate; Dihydroxyacetone phosphate; Glycerol 3-phosphate; Hydrogen Ion; Isotetradecanoyl-CoA; LysoPA(a-13:0/0:0); NAD; NADH; PA(a-13:0/i-14:0); PG(16:0/16:0); PGP(a-13:0/i-14:0); Phosphate; Pyrophosphate; Water

## References
PMID 16678169, PMID 21173190, PMID 22409430, PMID 16460752, PMID 24549054, PMID 7772607, PMID 14702039, PMID 17974005